A KEGG organism pathway
Organism: Erwinia pyrifoliae Ep1/96 (Prokaryotes > Bacteria > Enterobacteria > Erwinia)
Projected from a reference pathway through KEGG orthologs, so not all of it need apply to this organism.

Genes
xthA (EpC_16410): Exodeoxyribonuclease III [K01142; EC 3.1.11.2]
nfo (EpC_13390): Endodeoxyribonuclease IV [K01151; EC 3.1.21.2]
EpC_06550: DNA-3-methyladenine glycosylase I [K01246; EC 3.2.2.20]
tag (EpC_36500): 3-methyl-adenine DNA glycosylase I [K01246; EC 3.2.2.20]
EpC_00450: NAD-dependent DNA ligase [K01972; EC 6.5.1.2]
lig (EpC_11480): DNA ligase [K01972; EC 6.5.1.2]
polA (EpC_00250): DNA polymerase I [K02335; EC 2.7.7.7]
mutY (EpC_29990): A/G-specific adenine glycosylase [K03575; EC 3.2.2.31]
ung (EpC_09930): Uracil-DNA-glycosylase [K03648; EC 3.2.2.27]
mug (EpC_04170): G/U mismatch-specific DNA glycosylase [K03649; EC 3.2.2.28]
nei (EpC_24440): Endonuclease VIII [K05522; EC 3.2.2.-, 4.2.99.18]
recJ (EpC_29280): single-stranded-DNA-specific exonuclease [K07462; EC 3.1.-.-]
mutM (EpC_00810): Formamidopyrimidine-DNA glycosylase [K10563; EC 3.2.2.23, 4.2.99.18]
nth (EpC_18710): Endonuclease III [K10773; EC 3.2.2.-, 4.2.99.18]

This pathway is Base excision repair - Erwinia pyrifoliae Ep1/96.
KEGG pathway epy03410
Class: Genetic Information Processing > Replication and repair
